Cardiolipin Biosynthesis CL(16:1(9Z)/22:5(4Z,7Z,10Z,13Z,16Z)/22:6(4Z,7Z,10Z,13Z,16Z,19Z)/22:6(4Z,7Z,10Z,13Z,16Z,19Z)) (SMP0027851, PW028728)

Organism: Homo sapiens
Category: Metabolite Pathway / Metabolic

Description:
Cardiolipin (CL) is an important component of the inner mitochondrial membrane where it constitutes about 20% of the total lipid composition. It is essential for the optimal function of numerous enzymes that are involved in mitochondrial energy metabolism. (Wikipedia) Cardiolipin biosynthesis occurs mainly in the mitochondria, but there also exists an alternative synthesis route for CDP-diacylglycerol that takes place in the endoplasmic reticulum. This second route may supplement this pathway. All membrane-localized enzymes are coloured dark green in the image. First, dihydroxyacetone phosphate (or glycerone phosphate) from glycolysis is used by the cytosolic enzyme glycerol-3-phosphate dehydrogenase [NAD(+)] to synthesize sn-glycerol 3-phosphate. Second, the mitochondrial outer membrane enzyme glycerol-3-phosphate acyltransferase esterifies an acyl-group to the sn-1 position of sn-glycerol 3-phosphate to form 1-acyl-sn-glycerol 3-phosphate (lysophosphatidic acid or LPA). Third, the enzyme 1-acyl-sn-glycerol-3-phosphate acyltransferase converts LPA into phosphatidic acid (PA or 1,2-diacyl-sn-glycerol 3-phosphate) by esterifying an acyl-group to the sn-2 position of the glycerol backbone. PA is then transferred to the inner mitochondrial membrane to continue cardiolipin synthesis. Fourth, magnesium-dependent phosphatidate cytidylyltransferase catalyzes the conversion of PA into CDP-diacylglycerol. Fifth, CDP-diacylglycerol--glycerol-3-phosphate 3-phosphatidyltransferase synthesizes phosphatidylglycerophosphate (PGP). Sixth, phosphatidylglycerophosphatase and protein-tyrosine phosphatase dephosphorylates PGP to form phosphatidylglycerol (PG). Last, cardiolipin synthase catalyzes the synthesis of cardiolipin by transferring a phosphatidyl group from a second CDP-diacylglycerol to PG. It requires a divalent metal cation cofactor.

Reactions and transport:
1. NADH + Dihydroxyacetone phosphate + Hydrogen Ion => NAD + Glycerol 3-phosphate; catalysed by Glycerol-3-phosphate dehydrogenase [NAD(+)], cytoplasmic (GPD1)
2. Palmitoleyl-CoA + Glycerol 3-phosphate => Coenzyme A + LPA(16:1(9Z)/0:0); catalysed by Glycerol-3-phosphate acyltransferase 1, mitochondrial (GPAM)
3. Osbondoyl-CoA + LPA(16:1(9Z)/0:0) => PA(16:1(9Z)/22:5(4Z,7Z,10Z,13Z,16Z)) + Coenzyme A; catalysed by 1-acyl-sn-glycerol-3-phosphate acyltransferase epsilon (AGPAT5)
4. PA(16:1(9Z)/22:5(4Z,7Z,10Z,13Z,16Z)) + Cytidine triphosphate => Pyrophosphate + CDP-DG(16:1(9Z)/22:5(4Z,7Z,10Z,13Z,16Z)); catalysed by Phosphatidate cytidylyltransferase 2 (CDS2); EC 2.7.7.41
5. Glycerol 3-phosphate + CDP-DG(16:1(9Z)/22:5(4Z,7Z,10Z,13Z,16Z)) => Cytidine monophosphate + PGP(16:1(9Z)/22:5(4Z,7Z,10Z,13Z,16Z)); catalysed by CDP-diacylglycerol--glycerol-3-phosphate 3-phosphatidyltransferase, mitochondrial (PGS1); EC 2.7.8.5
6. PGP(16:1(9Z)/22:5(4Z,7Z,10Z,13Z,16Z)) + Water => PG(16:1(9Z)/22:5(4Z,7Z,10Z,13Z,16Z)) + Phosphate; catalysed by Phosphatidylglycerophosphatase and protein-tyrosine phosphatase 1 (PTPMT1)
7. PG(16:1(9Z)/22:5(4Z,7Z,10Z,13Z,16Z)) + CDP-DG(22:6(4Z,7Z,10Z,13Z,16Z,19Z)/22:6(4Z,7Z,10Z,13Z,16Z,19Z)) => Cytidine monophosphate + CL(16:1(9Z)/22:5(4Z,7Z,10Z,13Z,16Z)/22:6(4Z,7Z,10Z,13Z,16Z,19Z)/22:6(4Z,7Z,10Z,13Z,16Z,19Z)); catalysed by Cardiolipin synthase (CRLS1)

Linked pathways:
Glycolysis via Dihydroxyacetone phosphate

Proteins:
Phosphatidate cytidylyltransferase 2 (CDS2, O95674); Cardiolipin synthase (CRLS1, Q9UJA2); CDP-diacylglycerol--glycerol-3-phosphate 3-phosphatidyltransferase, mitochondrial (PGS1, Q32NB8); Glycerol-3-phosphate acyltransferase 1, mitochondrial (GPAM, Q9HCL2); Glycerol-3-phosphate dehydrogenase [NAD(+)], cytoplasmic (GPD1, P21695); Phosphatidylglycerophosphatase and protein-tyrosine phosphatase 1 (PTPMT1, Q8WUK0); 1-acyl-sn-glycerol-3-phosphate acyltransferase epsilon (AGPAT5, Q9NUQ2)

Metabolites:
CDP-DG(16:1(9Z)/22:5(4Z,7Z,10Z,13Z,16Z)); CDP-DG(22:6(4Z,7Z,10Z,13Z,16Z,19Z)/22:6(4Z,7Z,10Z,13Z,16Z,19Z)); CL(16:1(9Z)/22:5(4Z,7Z,10Z,13Z,16Z)/22:6(4Z,7Z,10Z,13Z,16Z,19Z)/22:6(4Z,7Z,10Z,13Z,16Z,19Z)); Coenzyme A; Cytidine monophosphate; Cytidine triphosphate; Dihydroxyacetone phosphate; Glycerol 3-phosphate; Hydrogen Ion; LPA(16:1(9Z)/0:0); NAD; NADH; Osbondoyl-CoA; PA(16:1(9Z)/22:5(4Z,7Z,10Z,13Z,16Z)); PG(16:1(9Z)/22:5(4Z,7Z,10Z,13Z,16Z)); PGP(16:1(9Z)/22:5(4Z,7Z,10Z,13Z,16Z)); Palmitoleyl-CoA; Phosphate; Pyrophosphate; Water

References:
PMID 16678169, PMID 21173190, PMID 22409430, PMID 18238778, PMID 16460752, PMID 24549054, PMID 7772607, PMID 14702039, PMID 17974005